Peptidoglycan biosynthesis in Propionibacterium avidum 44067
Subsystem of Path2Models BMID000000142322, a genome-scale metabolic model of Propionibacterium avidum 44067. It holds 14 reactions and 11 genes.
The model assigns no subsystems; reactions are grouped by the KEGG pathway of their KEGG reaction, so a group may be only a fragment of its pathway. Arrows are two-way because the pipeline did not curate directions.

- H(+) + UDP-N-acetylmuramoyl-L-alanyl-D-glutamyl-6-carboxy-L-lysyl-D-alanyl-D-alanine + ADP + phosphate <-> UDP-N-acetylmuramoyl-L-alanyl-D-gamma-glutamyl-meso-2,6-diaminoheptanedioate(4-) + ATP + D-alanyl-D-alanine in the intracellular. UDP-N-acetylmuramoyl-L-alanyl-D-glutamyl-meso-2,6-diaminoheptanedioate:D-alanyl-D-alanine ligase(ADP-forming) (EC 6.3.2.10, 6.3.2.15), encoded by PALO_RS07090.
- H(+) + D-alanyl-D-alanine + ADP + phosphate <-> 2 D-alanine zwitterion + ATP in the intracellular. D-alanine:D-alanine ligase (ADP-forming) (EC 6.3.2.4), encoded by PALO_RS04310 or PALO_RS10625.
- H(+) + ADP + UDP-N-acetyl-alpha-D-muramoyl-L-alanyl-gamma-D-glutamyl-L-lysyl-D-alanyl-D-alanine + phosphate <-> ATP + D-alanyl-D-alanine + UDP-N-acetylmuramoyl-L-alanyl-D-gamma-glutamyl-L-lysine(3-) in the intracellular. UDP-N-acetylmuramoyl-L-alanyl-D-glutamyl-L-lysine:alanyl-D-alanine ligase (ADP-forming) (EC 6.3.2.10), encoded by PALO_RS07090.
- H(+) + UDP-N-acetylmuramoyl-L-alanyl-D-gamma-glutamyl-meso-2,6-diaminoheptanedioate(4-) + ADP + phosphate <-> ATP + meso-2,6-diaminopimelic acid dizwitterion + UDP-N-acetylmuramoyl-L-alanyl-D-glutamate(4-) in the intracellular. UDP-N-acetylmuramoyl-L-alanyl-D-glutamate:(L)-meso-2,6-diaminoheptanedioate gamma-ligase (ADP-forming) (EC 6.3.2.13), encoded by PALO_RS07095.
- H(+) + ADP + phosphate + UDP-N-acetylmuramoyl-L-alanyl-D-glutamate(4-) <-> UDP-N-acetylmuramoyl-L-alaninate(3-) + ATP + D-glutamate in the intracellular. UDP-N-acetylmuramoyl-L-alanine:D-glutamate ligase(ADP-forming) (EC 6.3.2.9), encoded by murD.
- H(+) + UDP-N-acetylmuramoyl-L-alaninate(3-) + ADP + phosphate <-> ATP + L-alanine zwitterion + UDP-N-acetyl-alpha-D-muramate in the intracellular. UDP-N-acetylmuramate:L-alanine ligase (ADP-forming) (EC 6.3.2.8), encoded by murC.
- H(+) + NADH(2-) + UDP-N-acetyl-3-O-(1-carboxylatovinyl)-alpha-D-glucosamine <-> UDP-N-acetyl-alpha-D-muramate + NAD(+) in the intracellular. UDP-N-acetylmuramate:NADP+ oxidoreductase (EC 1.1.1.158), encoded by PALO_RS01530.
- H(+) + UDP-N-acetyl-3-O-(1-carboxylatovinyl)-alpha-D-glucosamine + NADPH <-> NADP(+) + UDP-N-acetyl-alpha-D-muramate in the intracellular. UDP-N-acetylmuramate:NADP+ oxidoreductase (EC 1.1.1.158), encoded by PALO_RS01530.
- H2O + Undecaprenyl diphosphate <-> H(+) + ditrans,octacis-undecaprenyl phosphate + phosphate in the intracellular. undecaprenyl-diphosphate phosphohydrolase (EC 3.6.1.27), encoded by PALO_RS11220.
- undecaprenyldiphosphonato-N-acetylmuramoyl-L-alanyl-D-gamma-glutamyl-L-lysyl-D-alanyl-D-alanine + UMP(2-) <-> UDP-N-acetyl-alpha-D-muramoyl-L-alanyl-gamma-D-glutamyl-L-lysyl-D-alanyl-D-alanine + ditrans,octacis-undecaprenyl phosphate in the intracellular. UDPMurAc(oyl-L-Ala-D-gamma-Glu-L-Lys-D-Ala-D-Ala):undecaprenyl-phosphate phospho-N-acetylmuramoyl-pentapeptide-transferase (EC 2.7.8.13), encoded by mraY.
- UDP-N-acetylmuramoyl-L-alanyl-D-glutamyl-6-carboxy-L-lysyl-D-alanyl-D-alanine + ditrans,octacis-undecaprenyl phosphate <-> N-acetylmuramoyl-L-alanyl-D-glutamyl-meso-2,6-diaminopimelyl-D-alanyl-D-alanine-diphosphoundecaprenol + UMP(2-) in the intracellular. UDP-N-acetylmuramoyl-L-alanyl-gamma-D-glutamyl-meso-2,6-diaminopimeloyl-D-alanyl-D-alanine:undecaprenyl-phosphate phospho-N-acetylmuramoyl-pentapeptide-transferase (EC 2.7.8.13), encoded by mraY.
- H(+) + N-acetylmuramoyl-L-alanyl-D-glutamyl-meso-2,6-diaminopimelyl-D-alanyl-D-alanine-diphosphoundecaprenyl-N-acetylglucosamine + UDP <-> N-acetylmuramoyl-L-alanyl-D-glutamyl-meso-2,6-diaminopimelyl-D-alanyl-D-alanine-diphosphoundecaprenol + UDP-N-acetyl-alpha-D-glucosamine(2-) in the intracellular. UDP-N-acetyl-D-glucosamine:undecaprenyl-diphospho-N-acetylmuramoyl-L-alanyl-gamma-D-glutamyl-meso-2,6-diaminopimeloyl-D-alanyl-D-alanine 4-beta-N-acetylglucosaminlytransferase (EC 2.4.1.227), encoded by murG.
- UDP-N-acetyl-alpha-D-glucosamine(2-) + phosphoenolpyruvate <-> UDP-N-acetyl-3-O-(1-carboxylatovinyl)-alpha-D-glucosamine + phosphate in the intracellular. Phosphoenolpyruvate:UDP-N-acetyl-D-glucosamine 1-carboxyvinyl-transferase (EC 2.5.1.7), encoded by PALO_RS04885.
- H(+) + undecaprenyldiphosphonato-N-acetyl-(N-acetylglucosaminyl)muramoyl-L-alanyl-gamma-D-glutamyl-L-lysyl-D-alanyl-D-alanine + UDP <-> undecaprenyldiphosphonato-N-acetylmuramoyl-L-alanyl-D-gamma-glutamyl-L-lysyl-D-alanyl-D-alanine + UDP-N-acetyl-alpha-D-glucosamine(2-) in the intracellular. UDP-N-acetyl-D-glucosamine:N-acetyl-alpha-D-muramyl(oyl-L-Ala-gamma-D-Glu-L-Lys-D-Ala-D-Ala)-diphosphoundecaprenol 4-beta-N-acetylglucosaminlytransferase (EC 2.4.1.227), encoded by murG.

Genes: PALO_RS07090, PALO_RS07095, murC, murD, PALO_RS04310, PALO_RS10625, PALO_RS04885, PALO_RS01530, PALO_RS11220, murG, mraY